One subsystem of PlantCoreMetabolism v1.3.0 (NAMlab/PlantEd), a genome-scale metabolic model of an organism or community that the file does not name: 3 reactions.

reaction | equation | compartment | EC | gene rule | PMID
IMP-DEHYDROG-RXN:NIL | NAD + H2O + IMP -> 0.63 H+ + NADH + XANTHOSINE-5-PHOSPHATE | cytoplasm | 1.1.1.205 | - | -
IMP-DEHYDROG-RXN:NIL | IMP + NAD + H2O -> NADH + XANTHOSINE-5-PHOSPHATE + 0.63 H+ | cytoplasm | 1.1.1.205 | - | -
IMP-DEHYDROG-RXN:NIL | IMP + NAD + H2O -> NADH + XANTHOSINE-5-PHOSPHATE + 0.63 H+ | cytoplasm | 1.1.1.205 | - | -

Subsystem: uratebiosynthesis